A KEGG organism pathway
Organism: Colwellia sp. MT41 (Prokaryotes > Bacteria > other Gammaproteobacteria > Colwellia)
The steps and any description are KEGG's general ones. This genome's genes are matched to them by orthology.

Reaction sequence 1:
1. Pimeloyl-[acyl-carrier protein] => 8-Amino-7-oxononanoate. Pimeloyl-[acyl-carrier protein] + L-Alanine <=> 8-Amino-7-oxononanoate + Acyl-carrier protein + CO2 (R10124, EC 2.3.1.47). Catalysed by 8-amino-7-oxononanoate synthase: CMT41_09055.
2. New starting compound: Pimeloyl-CoA => 8-Amino-7-oxononanoate. Pimeloyl-CoA + L-Alanine <=> 8-Amino-7-oxononanoate + CoA + CO2 (R03210, EC 2.3.1.47). Catalysed by 8-amino-7-oxononanoate synthase: CMT41_09055.
3. 8-Amino-7-oxononanoate => 7,8-Diaminononanoate. S-Adenosyl-L-methionine + 8-Amino-7-oxononanoate <=> S-Adenosyl-4-methylthio-2-oxobutanoate + 7,8-Diaminononanoate (R03231, EC 2.6.1.62). Catalysed by adenosylmethionine---8-amino-7-oxononanoate aminotransferase: CMT41_09065.
4. 7,8-Diaminononanoate => Dethiobiotin. ATP + 7,8-Diaminononanoate + CO2 <=> ADP + Orthophosphate + Dethiobiotin (R03182, EC 6.3.3.3). Catalysed by dethiobiotin synthetase: CMT41_09045.
5. Dethiobiotin => Biotin. Dethiobiotin + Sulfur donor + 2 S-Adenosyl-L-methionine + 2 e- + 2 H+ <=> Biotin + 2 L-Methionine + 2 5'-Deoxyadenosine (R01078, EC 2.8.1.6). Catalysed by biotin synthase: CMT41_09060.

Reaction sequence 2 (genes listed for only part of it):
1. Malonyl-[acyl-carrier protein] => Malonyl-[acp] methyl ester. S-Adenosyl-L-methionine + Malonyl-[acyl-carrier protein] <=> S-Adenosyl-L-homocysteine + Malonyl-[acp] methyl ester (R09543, EC 2.1.1.197). Catalysed by malonyl-CoA O-methyltransferase: CMT41_09050.
2. Malonyl-[acp] methyl ester => 3-Ketoglutaryl-[acp] methyl ester. Malonyl-[acp] methyl ester + Malonyl-[acyl-carrier protein] <=> 3-Ketoglutaryl-[acp] methyl ester + CO2 + Acyl-carrier protein (R10115, EC 2.3.1.179, 2.3.1.41). Catalysed by 3-oxoacyl-[acyl-carrier-protein] synthase I: CMT41_13260; 3-oxoacyl-[acyl-carrier-protein] synthase II: CMT41_09775.
3. 3-Ketoglutaryl-[acp] methyl ester => 3-Hydroxyglutaryl-[acp] methyl ester. 3-Ketoglutaryl-[acp] methyl ester + NADPH + H+ <=> 3-Hydroxyglutaryl-[acp] methyl ester + NADP+ (R10116, EC 1.1.1.100). Catalysed by 3-oxoacyl-[acyl-carrier protein] reductase: fabG (CMT41_06205), fabG (CMT41_09785), CMT41_10655.
4. 3-Hydroxyglutaryl-[acp] methyl ester => Enoylglutaryl-[acp] methyl ester. 3-Hydroxyglutaryl-[acp] methyl ester <=> Enoylglutaryl-[acp] methyl ester + H2O (R10117, EC 4.2.1.59). Catalysed by 3-hydroxyacyl-[acyl-carrier-protein] dehydratase: CMT41_06005.
5. Enoylglutaryl-[acp] methyl ester => Glutaryl-[acp] methyl ester. Reaction R10118. No gene is listed for this step.
6. Glutaryl-[acp] methyl ester => 3-Ketopimeloyl-[acp] methyl ester. Glutaryl-[acp] methyl ester + Malonyl-[acyl-carrier protein] <=> 3-Ketopimeloyl-[acp] methyl ester + CO2 + Acyl-carrier protein (R10119, EC 2.3.1.179, 2.3.1.41). Catalysed by 3-oxoacyl-[acyl-carrier-protein] synthase I: CMT41_13260; 3-oxoacyl-[acyl-carrier-protein] synthase II: CMT41_09775.
7. 3-Ketopimeloyl-[acp] methyl ester => 3-Hydroxypimeloyl-[acp] methyl ester. 3-Ketopimeloyl-[acp] methyl ester + NADPH + H+ <=> 3-Hydroxypimeloyl-[acp] methyl ester + NADP+ (R10120, EC 1.1.1.100). Catalysed by 3-oxoacyl-[acyl-carrier protein] reductase: fabG, CMT41_10655.
8. 3-Hydroxypimeloyl-[acp] methyl ester => Enoylpimeloyl-[acp] methyl ester. 3-Hydroxypimeloyl-[acp] methyl ester <=> Enoylpimeloyl-[acp] methyl ester + H2O (R10121, EC 4.2.1.59). Catalysed by 3-hydroxyacyl-[acyl-carrier-protein] dehydratase: CMT41_06005.
9. Enoylpimeloyl-[acp] methyl ester => Pimeloyl-[acyl-carrier protein] methyl ester. Reaction R10122. No gene is listed for this step.
10. Pimeloyl-[acyl-carrier protein] methyl ester => Pimeloyl-[acyl-carrier protein]. Pimeloyl-[acyl-carrier protein] methyl ester + H2O <=> Pimeloyl-[acyl-carrier protein] + Methanol (R09725, EC 3.1.1.85). Catalysed by pimeloyl-[acyl-carrier protein] methyl ester esterase: CMT41_00960.

Further reactions:
- 8-Amino-7-(carboxyamino)nonanoate => Dethiobiotin. 8-Amino-7-(carboxyamino)nonanoate + ATP <=> Dethiobiotin + ADP + Orthophosphate (R12934, EC 6.3.3.3). Catalysed by dethiobiotin synthetase: CMT41_09045.
- Biotin => Biotinyl-5'-AMP. ATP + Biotin <=> Diphosphate + Biotinyl-5'-AMP (R01074, EC 6.3.4.15). Catalysed by BirA family transcriptional regulator, biotin operon repressor / biotin---[acetyl-CoA-carboxylase] ligase: CMT41_16840.
- Biotinyl-5'-AMP => Holo-[carboxylase]. Biotinyl-5'-AMP + Apo-[carboxylase] <=> AMP + Holo-[carboxylase] (R05145, EC 6.3.4.15). Catalysed by BirA family transcriptional regulator, biotin operon repressor / biotin---[acetyl-CoA-carboxylase] ligase: CMT41_16840.

Name of this pathway: Biotin metabolism - Colwellia sp. MT41
KEGG pathway com00780
Class: Metabolism > Metabolism of cofactors and vitamins

Modules complete in this genome:
- Biotin biosynthesis, pimeloyl-ACP/CoA => biotin (M00123)
